# Cardiolipin Biosynthesis CL(a-13:0/a-15:0/20:0/a-21:0) (SMP0411581)

Organism: Mus musculus
Category: Metabolite Pathway / Metabolic

## Summary
Cardiolipin (CL) is an important component of the inner mitochondrial membrane where it constitutes about 20% of the total lipid composition. It is essential for the optimal function of numerous enzymes that are involved in mitochondrial energy metabolism (Wikipedia). Cardiolipin biosynthesis occurs mainly in the mitochondria, but there also exists an alternative synthesis route for CDP-diacylglycerol that takes place in the endoplasmic reticulum. This second route may supplement this pathway. All membrane-localized enzymes are coloured dark green in the image. First, dihydroxyacetone phosphate (or glycerone phosphate) from glycolysis is used by the cytosolic enzyme glycerol-3-phosphate dehydrogenase [NAD(+)] to synthesize sn-glycerol 3-phosphate. Second, the mitochondrial outer membrane enzyme glycerol-3-phosphate acyltransferase esterifies an acyl-group to the sn-1 position of sn-glycerol 3-phosphate to form 1-acyl-sn-glycerol 3-phosphate (lysophosphatidic acid or LPA). Third, the enzyme 1-acyl-sn-glycerol-3-phosphate acyltransferase converts LPA into phosphatidic acid (PA or 1,2-diacyl-sn-glycerol 3-phosphate) by esterifying an acyl-group to the sn-2 position of the glycerol backbone. PA is then transferred to the inner mitochondrial membrane to continue cardiolipin synthesis. Fourth, magnesium-dependent phosphatidate cytidylyltransferase catalyzes the conversion of PA into CDP-diacylglycerol. Fifth, CDP-diacylglycerol--glycerol-3-phosphate 3-phosphatidyltransferase synthesizes phosphatidylglycerophosphate (PGP). Sixth, phosphatidylglycerophosphatase and protein-tyrosine phosphatase dephosphorylates PGP to form phosphatidylglycerol (PG). Last, cardiolipin synthase catalyzes the synthesis of cardiolipin by transferring a phosphatidyl group from a second CDP-diacylglycerol to PG. It requires a divalent metal cation cofactor.

## Proteins
Glycerol-3-phosphate dehydrogenase [NAD(+)], cytoplasmic (Gpd1, P13707); Glycerol-3-phosphate dehydrogenase [NAD(+)], cytoplasmic (Gpd1, Q5DTS5); 1-Acyl-sn-glycerol-3-phosphate acyltransferase epsilon (Agpat5, Q9D1E8); 1-acyl-sn-glycerol-3-phosphate acyltransferase epsilon (Agpat5, Q8CGN6); Phosphatidate cytidylyltransferase 2 (Cds2, Q99L43); Phosphatidate cytidylyltransferase 2 (Cds2, Q6NSU1); CDP-diacylglycerol--glycerol-3-phosphate 3-phosphatidyltransferase, mitochondrial (Pgs1, Q8BHF7); CDP-diacylglycerol--glycerol-3-phosphate 3-phosphatidyltransferase, mitochondrial (Pgs1, Q8R4R7); Phosphatidylglycerophosphatase and protein-tyrosine phosphatase 1 (Ptpmt1, Q66GT5); Phosphatidylglycerophosphatase and protein-tyrosine phosphatase 1 (Ptpmt1, Q9D622); Glycerol-3-phosphate acyltransferase; Cardiolipin synthase

## Genes in the diagram
Gpam, Crls1

## Metabolites
Anteisopentadecanoyl-CoA; Anteisotridecanoyl-CoA; CDP-DG(a-13:0/a-15:0); Coenzyme A; Cytidine monophosphate; Cytidine triphosphate; Dihydroxyacetone phosphate; Glycerol 3-phosphate; Hydrogen Ion; LysoPA(a-13:0/0:0); NAD; NADH; PA(a-13:0/a-15:0); PG(16:0/16:0); PGP(a-13:0/a-15:0); Phosphate; Pyrophosphate; Water

## Reactions among these elements
1. Dihydroxyacetone phosphate + NADH => Glycerol 3-phosphate + NAD; enzyme: Glycerol-3-phosphate dehydrogenase [NAD(+)], cytoplasmic (Gpd1)
2. Anteisotridecanoyl-CoA + Glycerol 3-phosphate => Coenzyme A + LysoPA(a-13:0/0:0); enzyme: Glycerol-3-phosphate acyltransferase
3. LysoPA(a-13:0/0:0) + Anteisopentadecanoyl-CoA => PA(a-13:0/a-15:0) + Coenzyme A; enzyme: 1-Acyl-sn-glycerol-3-phosphate acyltransferase epsilon
4. Cytidine triphosphate + PA(a-13:0/a-15:0) => Pyrophosphate + CDP-DG(a-13:0/a-15:0); enzyme: Phosphatidate cytidylyltransferase 2
5. CDP-DG(a-13:0/a-15:0) + Glycerol 3-phosphate => PGP(a-13:0/a-15:0) + Cytidine monophosphate; enzyme: CDP-diacylglycerol--glycerol-3-phosphate 3-phosphatidyltransferase, mitochondrial

## References
PMID 3027100, PMID 3755721, PMID 3015943, PMID 1721057, PMID 16682971, PMID 16141072